Pathway: Fatty acid metabolism - Beta proteobacterium CB
KEGG pathway bprc01212
Organism: Beta proteobacterium CB (Prokaryotes > Bacteria > Betaproteobacteria > unclassified Betaproteobacteria)
Projected from a reference pathway through KEGG orthologs, so not all of it need apply to this organism.
Only part of this genome's gene assignments is listed here.
Class: Pathway map

[Fatty acid biosynthesis, elongation (module M00083, complete in this genome)]
1) Acetyl-[acyl-carrier protein] + Malonyl-[acyl-carrier protein] => Acetoacetyl-[acp]. Acetyl-[acyl-carrier protein] + Malonyl-[acyl-carrier protein] <=> Acetoacetyl-[acp] + CO2 + Acyl-carrier protein (R04355, EC 2.3.1.179). Catalysed by 3-oxoacyl-[acyl-carrier-protein] synthase II: D521_1424.
2) Acetoacetyl-[acp] => (3R)-3-Hydroxybutanoyl-[acyl-carrier protein]. (3R)-3-Hydroxybutanoyl-[acyl-carrier protein] + NADP+ <=> Acetoacetyl-[acp] + NADPH + H+ (R04533, EC 1.1.1.100). Catalysed by 3-oxoacyl-[acyl-carrier protein] reductase: D521_1427.
3) (3R)-3-Hydroxybutanoyl-[acyl-carrier protein] => But-2-enoyl-[acyl-carrier protein]. (3R)-3-Hydroxybutanoyl-[acyl-carrier protein] <=> But-2-enoyl-[acyl-carrier protein] + H2O (R04428, EC 4.2.1.59). Catalysed by 3-hydroxyacyl-[acyl-carrier-protein] dehydratase: fabZ (D521_1250).
4) But-2-enoyl-[acyl-carrier protein] => Butyryl-[acp]. Butyryl-[acp] + NAD+ <=> But-2-enoyl-[acyl-carrier protein] + NADH + H+ (R04429, EC 1.3.1.9). Catalysed by enoyl-[acyl-carrier protein] reductase I: D521_0599. Alternatively: Butyryl-[acp] + NADP+ <=> But-2-enoyl-[acyl-carrier protein] + NADPH + H+ (R04430, EC 1.3.1.10). Catalysed by enoyl-[acyl-carrier protein] reductase I: D521_0599.
5) Butyryl-[acp] + Malonyl-[acyl-carrier protein] => 3-Oxohexanoyl-[acp]. Butyryl-[acp] + Malonyl-[acyl-carrier protein] <=> 3-Oxohexanoyl-[acp] + CO2 + Acyl-carrier protein (R04952, EC 2.3.1.179). Catalysed by 3-oxoacyl-[acyl-carrier-protein] synthase II: D521_1424.
6) 3-Oxohexanoyl-[acp] => (3R)-3-Hydroxyhexanoyl-[acyl-carrier protein]. (3R)-3-Hydroxyhexanoyl-[acyl-carrier protein] + NADP+ <=> 3-Oxohexanoyl-[acp] + NADPH + H+ (R04953, EC 1.1.1.100). Catalysed by 3-oxoacyl-[acyl-carrier protein] reductase: D521_1427.
7) (3R)-3-Hydroxyhexanoyl-[acyl-carrier protein] => trans-Hex-2-enoyl-[acp]. (3R)-3-Hydroxyhexanoyl-[acyl-carrier protein] <=> trans-Hex-2-enoyl-[acp] + H2O (R04954, EC 4.2.1.59). Catalysed by 3-hydroxyacyl-[acyl-carrier-protein] dehydratase: fabZ.
8) trans-Hex-2-enoyl-[acp] => Hexanoyl-[acp]. Hexanoyl-[acp] + NAD+ <=> trans-Hex-2-enoyl-[acp] + NADH + H+ (R04955, EC 1.3.1.9). Catalysed by enoyl-[acyl-carrier protein] reductase I: D521_0599. Alternatively: Hexanoyl-[acp] + NADP+ <=> trans-Hex-2-enoyl-[acp] + NADPH + H+ (R04956, EC 1.3.1.10). Catalysed by enoyl-[acyl-carrier protein] reductase I: D521_0599.
9) Hexanoyl-[acp] + Malonyl-[acyl-carrier protein] => 3-Oxooctanoyl-[acp]. Hexanoyl-[acp] + Malonyl-[acyl-carrier protein] <=> 3-Oxooctanoyl-[acp] + CO2 + Acyl-carrier protein (R04957, EC 2.3.1.179). Catalysed by 3-oxoacyl-[acyl-carrier-protein] synthase II: D521_1424.
10) 3-Oxooctanoyl-[acp] => (3R)-3-Hydroxyoctanoyl-[acyl-carrier protein]. (3R)-3-Hydroxyoctanoyl-[acyl-carrier protein] + NADP+ <=> 3-Oxooctanoyl-[acp] + NADPH + H+ (R04536, EC 1.1.1.100). Catalysed by 3-oxoacyl-[acyl-carrier protein] reductase: D521_1427.
11) (3R)-3-Hydroxyoctanoyl-[acyl-carrier protein] => trans-Oct-2-enoyl-[acp]. (3R)-3-Hydroxyoctanoyl-[acyl-carrier protein] <=> trans-Oct-2-enoyl-[acp] + H2O (R04537, EC 4.2.1.59). Catalysed by 3-hydroxyacyl-[acyl-carrier-protein] dehydratase: fabZ.
12) trans-Oct-2-enoyl-[acp] => Octanoyl-[acp]. Octanoyl-[acp] + NAD+ <=> trans-Oct-2-enoyl-[acp] + NADH + H+ (R04958, EC 1.3.1.9). Catalysed by enoyl-[acyl-carrier protein] reductase I: D521_0599. Alternatively: Octanoyl-[acp] + NADP+ <=> trans-Oct-2-enoyl-[acp] + NADPH + H+ (R04959, EC 1.3.1.10). Catalysed by enoyl-[acyl-carrier protein] reductase I: D521_0599.
13) Octanoyl-[acp] + Malonyl-[acyl-carrier protein] => 3-Oxodecanoyl-[acp]. Octanoyl-[acp] + Malonyl-[acyl-carrier protein] <=> 3-Oxodecanoyl-[acp] + CO2 + Acyl-carrier protein (R04960, EC 2.3.1.179). Catalysed by 3-oxoacyl-[acyl-carrier-protein] synthase II: D521_1424.
14) 3-Oxodecanoyl-[acp] => (3R)-3-Hydroxydecanoyl-[acyl-carrier protein]. (3R)-3-Hydroxydecanoyl-[acyl-carrier protein] + NADP+ <=> 3-Oxodecanoyl-[acp] + NADPH (R04534, EC 1.1.1.100). Catalysed by 3-oxoacyl-[acyl-carrier protein] reductase: D521_1427.
15) (3R)-3-Hydroxydecanoyl-[acyl-carrier protein] => trans-Dec-2-enoyl-[acp]. (3R)-3-Hydroxydecanoyl-[acyl-carrier protein] <=> trans-Dec-2-enoyl-[acp] + H2O (R04535, EC 4.2.1.59). Catalysed by 3-hydroxyacyl-[acyl-carrier-protein] dehydratase: fabZ.
16) trans-Dec-2-enoyl-[acp] => Decanoyl-[acp]. Decanoyl-[acp] + NAD+ <=> trans-Dec-2-enoyl-[acp] + NADH + H+ (R04961, EC 1.3.1.9). Catalysed by enoyl-[acyl-carrier protein] reductase I: D521_0599. Alternatively: Decanoyl-[acp] + NADP+ <=> trans-Dec-2-enoyl-[acp] + NADPH + H+ (R04962, EC 1.3.1.10). Catalysed by enoyl-[acyl-carrier protein] reductase I: D521_0599.
17) Decanoyl-[acp] + Malonyl-[acyl-carrier protein] => 3-Oxododecanoyl-[acp]. Decanoyl-[acp] + Malonyl-[acyl-carrier protein] <=> 3-Oxododecanoyl-[acp] + CO2 + Acyl-carrier protein (R04963, EC 2.3.1.179). Catalysed by 3-oxoacyl-[acyl-carrier-protein] synthase II: D521_1424.
18) 3-Oxododecanoyl-[acp] => (3R)-3-Hydroxydodecanoyl-[acyl-carrier protein]. (3R)-3-Hydroxydodecanoyl-[acyl-carrier protein] + NADP+ <=> 3-Oxododecanoyl-[acp] + NADPH + H+ (R04964, EC 1.1.1.100). Catalysed by 3-oxoacyl-[acyl-carrier protein] reductase: D521_1427.
19) (3R)-3-Hydroxydodecanoyl-[acyl-carrier protein] => trans-Dodec-2-enoyl-[acp]. (3R)-3-Hydroxydodecanoyl-[acyl-carrier protein] <=> trans-Dodec-2-enoyl-[acp] + H2O (R04965, EC 4.2.1.59). Catalysed by 3-hydroxyacyl-[acyl-carrier-protein] dehydratase: fabZ.
20) trans-Dodec-2-enoyl-[acp] => Dodecanoyl-[acyl-carrier protein]. Dodecanoyl-[acyl-carrier protein] + NAD+ <=> trans-Dodec-2-enoyl-[acp] + NADH + H+ (R04724, EC 1.3.1.9). Catalysed by enoyl-[acyl-carrier protein] reductase I: D521_0599. Alternatively: Dodecanoyl-[acyl-carrier protein] + NADP+ <=> trans-Dodec-2-enoyl-[acp] + NADPH + H+ (R04725, EC 1.3.1.10). Catalysed by enoyl-[acyl-carrier protein] reductase I: D521_0599.
21) Dodecanoyl-[acyl-carrier protein] + Malonyl-[acyl-carrier protein] => 3-Oxotetradecanoyl-[acp]. Dodecanoyl-[acyl-carrier protein] + Malonyl-[acyl-carrier protein] <=> 3-Oxotetradecanoyl-[acp] + CO2 + Acyl-carrier protein (R04726, EC 2.3.1.179). Catalysed by 3-oxoacyl-[acyl-carrier-protein] synthase II: D521_1424.
22) 3-Oxotetradecanoyl-[acp] => (3R)-3-Hydroxytetradecanoyl-[acyl-carrier protein]. (3R)-3-Hydroxytetradecanoyl-[acyl-carrier protein] + NADP+ <=> 3-Oxotetradecanoyl-[acp] + NADPH + H+ (R04566, EC 1.1.1.100). Catalysed by 3-oxoacyl-[acyl-carrier protein] reductase: D521_1427.
23) (3R)-3-Hydroxytetradecanoyl-[acyl-carrier protein] => trans-Tetradec-2-enoyl-[acp]. (3R)-3-Hydroxytetradecanoyl-[acyl-carrier protein] <=> trans-Tetradec-2-enoyl-[acp] + H2O (R04568, EC 4.2.1.59). Catalysed by 3-hydroxyacyl-[acyl-carrier-protein] dehydratase: fabZ.
24) trans-Tetradec-2-enoyl-[acp] => Tetradecanoyl-[acp]. Tetradecanoyl-[acp] + NAD+ <=> trans-Tetradec-2-enoyl-[acp] + NADH + H+ (R04966, EC 1.3.1.9). Catalysed by enoyl-[acyl-carrier protein] reductase I: D521_0599. Alternatively: Tetradecanoyl-[acp] + NADP+ <=> trans-Tetradec-2-enoyl-[acp] + NADPH + H+ (R04967, EC 1.3.1.10). Catalysed by enoyl-[acyl-carrier protein] reductase I: D521_0599.
25) Tetradecanoyl-[acp] + Malonyl-[acyl-carrier protein] => 3-Oxohexadecanoyl-[acp]. Tetradecanoyl-[acp] + Malonyl-[acyl-carrier protein] <=> 3-Oxohexadecanoyl-[acp] + CO2 + Acyl-carrier protein (R04968, EC 2.3.1.179). Catalysed by 3-oxoacyl-[acyl-carrier-protein] synthase II: D521_1424.
26) 3-Oxohexadecanoyl-[acp] => (3R)-3-Hydroxypalmitoyl-[acyl-carrier protein]. (3R)-3-Hydroxypalmitoyl-[acyl-carrier protein] + NADP+ <=> 3-Oxohexadecanoyl-[acp] + NADPH + H+ (R04543, EC 1.1.1.100). Catalysed by 3-oxoacyl-[acyl-carrier protein] reductase: D521_1427.
27) (3R)-3-Hydroxypalmitoyl-[acyl-carrier protein] => trans-Hexadec-2-enoyl-[acp]. (3R)-3-Hydroxypalmitoyl-[acyl-carrier protein] <=> trans-Hexadec-2-enoyl-[acp] + H2O (R04544, EC 4.2.1.59). Catalysed by 3-hydroxyacyl-[acyl-carrier-protein] dehydratase: fabZ.
28) trans-Hexadec-2-enoyl-[acp] => Hexadecanoyl-[acp]. Hexadecanoyl-[acp] + NAD+ <=> trans-Hexadec-2-enoyl-[acp] + NADH + H+ (R04969, EC 1.3.1.9). Catalysed by enoyl-[acyl-carrier protein] reductase I: D521_0599. Alternatively: Hexadecanoyl-[acp] + NADP+ <=> trans-Hexadec-2-enoyl-[acp] + NADPH + H+ (R04970, EC 1.3.1.10). Catalysed by enoyl-[acyl-carrier protein] reductase I: D521_0599.

[Fatty acid biosynthesis, initiation (module M00082, complete in this genome)]
1) Acetyl-CoA => Malonyl-CoA. ATP + Acetyl-CoA + HCO3- <=> ADP + Orthophosphate + Malonyl-CoA (R00742, EC 6.4.1.2). Catalysed by acetyl-CoA carboxylase, biotin carboxylase subunit: D521_0212; acetyl-CoA carboxylase carboxyl transferase subunit alpha: D521_0866; acetyl-CoA carboxylase carboxyl transferase subunit beta: D521_0996; acetyl-CoA carboxylase biotin carboxyl carrier protein: D521_0213.
2) Malonyl-CoA => Malonyl-[acyl-carrier protein]. Malonyl-CoA + Acyl-carrier protein <=> CoA + Malonyl-[acyl-carrier protein] (R01626, EC 2.3.1.39). Catalysed by [acyl-carrier-protein] S-malonyltransferase: D521_1428.
3) From the substrate of step 1: Acetyl-CoA => Acetyl-[acyl-carrier protein]. Reaction R01624.
4) Acetyl-[acyl-carrier protein] + Malonyl-[acyl-carrier protein] => Acetoacetyl-[acp]. Reaction R04355 (D521_1424), as in step 1 of module M00083.
* Alternative to steps 3-4: Acetyl-CoA + Malonyl-[acyl-carrier protein] => Acetoacetyl-[acp]. Acetyl-CoA + Malonyl-[acyl-carrier protein] <=> Acetoacetyl-[acp] + CoA + CO2 (R10707, EC 2.3.1.180). Catalysed by 3-oxoacyl-[acyl-carrier-protein] synthase III: D521_1429.

[Further reactions]
* Palmitoyl-CoA => trans-Hexadec-2-enoyl-CoA. Palmitoyl-CoA + FAD <=> trans-Hexadec-2-enoyl-CoA + FADH2 (R01279, EC 1.3.8.7). Catalysed by acyl-CoA dehydrogenase: D521_1603.
* trans-Hexadec-2-enoyl-CoA <=> (S)-3-Hydroxyhexadecanoyl-CoA. (S)-3-Hydroxyhexadecanoyl-CoA <=> trans-Hexadec-2-enoyl-CoA + H2O (R04738, EC 4.2.1.17). Catalysed by enoyl-CoA hydratase: D521_0154.
* Tetradecanoyl-CoA => trans-Tetradec-2-enoyl-CoA. Tetradecanoyl-CoA + FAD <=> trans-Tetradec-2-enoyl-CoA + FADH2 (R03990, EC 1.3.8.7). Catalysed by acyl-CoA dehydrogenase: D521_1603.
* trans-Tetradec-2-enoyl-CoA <=> (S)-3-Hydroxytetradecanoyl-CoA. (S)-3-Hydroxytetradecanoyl-CoA <=> trans-Tetradec-2-enoyl-CoA + H2O (R04740, EC 4.2.1.17). Catalysed by enoyl-CoA hydratase: D521_0154.
* Lauroyl-CoA => 2-trans-Dodecenoyl-CoA. Lauroyl-CoA + FAD <=> 2-trans-Dodecenoyl-CoA + FADH2 (R03857, EC 1.3.8.7). Catalysed by acyl-CoA dehydrogenase: D521_1603.
* 2-trans-Dodecenoyl-CoA <=> (S)-3-Hydroxydodecanoyl-CoA. (S)-3-Hydroxydodecanoyl-CoA <=> 2-trans-Dodecenoyl-CoA + H2O (R04170, EC 4.2.1.17). Catalysed by enoyl-CoA hydratase: D521_0154.
* Decanoyl-CoA => trans-Dec-2-enoyl-CoA. Decanoyl-CoA + FAD <=> trans-Dec-2-enoyl-CoA + FADH2 (R04754, EC 1.3.8.7). Catalysed by acyl-CoA dehydrogenase: D521_1603.
* trans-Dec-2-enoyl-CoA <=> (S)-Hydroxydecanoyl-CoA. (S)-Hydroxydecanoyl-CoA <=> trans-Dec-2-enoyl-CoA + H2O (R04744, EC 4.2.1.17). Catalysed by enoyl-CoA hydratase: D521_0154.
* Octanoyl-CoA => trans-Oct-2-enoyl-CoA. Octanoyl-CoA + FAD <=> trans-Oct-2-enoyl-CoA + FADH2 (R03777, EC 1.3.8.7). Catalysed by acyl-CoA dehydrogenase: D521_1603.
* trans-Oct-2-enoyl-CoA <=> (S)-3-Hydroxyoctanoyl-CoA. (S)-3-Hydroxyoctanoyl-CoA <=> trans-Oct-2-enoyl-CoA + H2O (R04746, EC 4.2.1.17). Catalysed by enoyl-CoA hydratase: D521_0154.
* Hexanoyl-CoA => trans-Hex-2-enoyl-CoA. Hexanoyl-CoA + FAD <=> trans-Hex-2-enoyl-CoA + FADH2 (R04751, EC 1.3.8.7). Catalysed by acyl-CoA dehydrogenase: D521_1603.
* trans-Hex-2-enoyl-CoA <=> (S)-Hydroxyhexanoyl-CoA. (S)-Hydroxyhexanoyl-CoA <=> trans-Hex-2-enoyl-CoA + H2O (R04749, EC 4.2.1.17). Catalysed by enoyl-CoA hydratase: D521_0154.
* 3-Oxohexanoyl-CoA <=> Butanoyl-CoA + Acetyl-CoA. Acetyl-CoA + Butanoyl-CoA <=> CoA + 3-Oxohexanoyl-CoA (R01177, EC 2.3.1.9). Catalysed by acetyl-CoA C-acetyltransferase: D521_0923.
* Butanoyl-CoA <=> Crotonoyl-CoA. Butanoyl-CoA + FAD <=> FADH2 + Crotonoyl-CoA (R01175, EC 1.3.8.7). Catalysed by acyl-CoA dehydrogenase: D521_1603.
* Crotonoyl-CoA <=> (S)-3-Hydroxybutanoyl-CoA. (S)-3-Hydroxybutanoyl-CoA <=> Crotonoyl-CoA + H2O (R03026, EC 4.2.1.17). Catalysed by enoyl-CoA hydratase: D521_0154.
* Acetoacetyl-CoA <=> Acetyl-CoA. 2 Acetyl-CoA <=> CoA + Acetoacetyl-CoA (R00238, EC 2.3.1.9). Catalysed by acetyl-CoA C-acetyltransferase: D521_0923.
* Hexadecanoic acid => Palmitoyl-CoA. ATP + Hexadecanoic acid + CoA <=> AMP + Palmitoyl-CoA + Diphosphate (R01280, EC 6.2.1.3). Catalysed by long-chain-fatty-acid---CoA ligase: D521_0877.
* Hexadecanoyl-[acp] => 3-Oxostearoyl-[acp]. Hexadecanoyl-[acp] + Malonyl-[acyl-carrier protein] <=> 3-Oxostearoyl-[acp] + Acyl-carrier protein + CO2 (R07762, EC 2.3.1.179). Catalysed by 3-oxoacyl-[acyl-carrier-protein] synthase II: D521_1424.
* 3-Oxostearoyl-[acp] => (3R)-3-Hydroxyoctadecanoyl-[acyl-carrier protein]. 3-Oxostearoyl-[acp] + NADPH + H+ <=> (3R)-3-Hydroxyoctadecanoyl-[acyl-carrier protein] + NADP+ (R07763, EC 1.1.1.100). Catalysed by 3-oxoacyl-[acyl-carrier protein] reductase: D521_1427.
* (3R)-3-Hydroxyoctadecanoyl-[acyl-carrier protein] => (2E)-Octadecenoyl-[acp]. (3R)-3-Hydroxyoctadecanoyl-[acyl-carrier protein] <=> (2E)-Octadecenoyl-[acp] + H2O (R07764, EC 2.3.1.-, 4.2.1.-). Catalysed by 3-hydroxyacyl-[acyl-carrier-protein] dehydratase: fabZ.
* (2E)-Octadecenoyl-[acp] => Octadecanoyl-[acyl-carrier protein]. (2E)-Octadecenoyl-[acp] + NADH + H+ <=> Octadecanoyl-[acyl-carrier protein] + NAD+ (R07765, EC 1.3.1.9). Catalysed by enoyl-[acyl-carrier protein] reductase I: D521_0599.
* Links Stearoyl-CoA and Oleoyl-CoA. Stearoyl-CoA + 2 Ferrocytochrome b5 + Oxygen + 2 H+ <=> Oleoyl-CoA + 2 Ferricytochrome b5 + 2 H2O (R02222, EC 1.14.19.1). Catalysed by stearoyl-CoA desaturase (Delta-9 desaturase): D521_1721.

[Modules complete in this genome]
* beta-Oxidation, acyl-CoA synthesis (M00086)
* Fatty acid biosynthesis, initiation (M00082)
* Fatty acid biosynthesis, elongation (M00083)
